# Selenocompound metabolism - Oryza sativa japonica (Japanese rice) (RAPDB)
KEGG pathway dosa00450
Organism: Oryza sativa japonica (Japanese rice) (RAPDB) (Eukaryotes > Plants > Monocots > Grass family)
Genes are placed on KEGG's reference pathway by orthology. The organism may not use every step.
Class: Metabolism > Metabolism of other amino acids

[Reactions]
- L-Selenocysteine => L-Alanine + Hydrogen selenide. L-Selenocysteine + Reduced acceptor <=> Hydrogen selenide + L-Alanine + Acceptor (R03599, EC 4.4.1.16). Catalysed by cysteine desulfurase / selenocysteine lyase: Os12g0287300.
- Selenate => Adenylyl selenate. ATP + Selenate <=> Diphosphate + Adenylyl selenate (R04929, EC 2.7.7.4). Catalysed by 3'-phosphoadenosine 5'-phosphosulfate synthase: (RAP-DB) Os03g0743900 (Os03g0743900).
- L-Selenocystathionine => Selenohomocysteine. L-Selenocystathionine + H2O <=> Selenohomocysteine + Ammonia + Pyruvate (R04941, EC 4.4.1.13). Catalysed by cysteine-S-conjugate beta-lyase: (RAP-DB) Os06g0175800 (Os06g0175800).
- Selenohomocysteine => L-Selenomethionine. Selenohomocysteine + 5-Methyltetrahydropteroyltri-L-glutamate <=> L-Selenomethionine + Tetrahydropteroyltri-L-glutamate (R09365, EC 2.1.1.14). Catalysed by 5-methyltetrahydropteroyltriglutamate--homocysteine methyltransferase: (RAP-DB) Os12g0623900 (Os12g0623900), (RAP-DB) Os12g0624000 (Os12g0624000).
- L-Selenomethionine => Methaneselenol. L-Selenomethionine + H2O <=> Methaneselenol + Ammonia + 2-Oxobutanoate (R04770, EC 4.4.1.11). Catalysed by methionine-gamma-lyase: (RAP-DB) Os10g0517500 (Os10g0517500).
- L-Selenomethionine <=> Se-Methylselenomethionine. S-Adenosyl-L-methionine + L-Selenomethionine <=> S-Adenosyl-L-homocysteine + Se-Methylselenomethionine (R04772, EC 2.1.1.12). Catalysed by methionine S-methyltransferase: Os05g0105000.
- L-Selenomethionine => Selenomethionyl-tRNA(Met). ATP + L-Selenomethionine + tRNA(Met) <=> AMP + Diphosphate + Selenomethionyl-tRNA(Met) (R04773, EC 6.1.1.10). Catalysed by methionyl-tRNA synthetase: Os03g0209600, Os06g0508700, Os10g0400100.
- Selenite => Hydrogen selenide. Hydrogen selenide + 3 NADP+ + 3 H2O <=> Selenite + 3 NADPH + 5 H+ (R03596, EC 1.8.1.9). Catalysed by thioredoxin reductase (NADPH): Os02g0713400, Os06g0327300, Os07g0657900.
- Methylselenic acid => Methaneselenol. 2 NADPH + 2 H+ + Methylselenic acid <=> 2 NADP+ + 2 H2O + Methaneselenol (R09372, EC 1.8.1.9). Catalysed by thioredoxin reductase (NADPH): Os02g0713400, Os06g0327300, Os07g0657900.
